L-asparagine biosynthesis III (tRNA-dependent) in an organism or community that the file does not name
Subsystem of genome1 (anttonalberdi/metadeep), a genome-scale metabolic model of an organism or community that the file does not name. It holds 3 reactions and 2 genes.
The model file names no subsystems; reactions are grouped by the subsystem or pathway that their identifiers have in BiGG, VMH, KEGG or MetaCyc, so a group may be only a fragment of its pathway.

1. RXN-20080
   ATP + an L-aspartyl-[tRNAAsn] -> ADP + a 4-phosphooxy-L-aspartyl-[tRNAAsn]  (cytosol)

2. RXN-20081
   a 4-phosphooxy-L-aspartyl-[tRNAAsn] + ammonia -> an L-asparaginyl-[tRNAAsn] + phosphate  (cytosol)

3. anspartyl-tRNA(Asn) amidotransferase (6.3.5.6-RXN)
   L-glutamine + an L-aspartyl-[tRNAAsn] + ATP + H2O -> L-glutamate + an L-asparaginyl-[tRNAAsn] + phosphate + ADP + H+  (cytosol)
   Genes: (NODE_9809_length_4297_cov_6.053041_3) or (NODE_9809_length_4297_cov_6.053041_2)

Genes: NODE_9809_length_4297_cov_6.053041_3, NODE_9809_length_4297_cov_6.053041_2